One subsystem of Lactobacillus paracasei strain B2 (Tjmoutinho/Lactobacillus), a genome-scale metabolic model of Lacticaseibacillus paracasei: 3 reactions and 2 genes.
The model file names no subsystems; reactions are grouped by the subsystem or pathway that their identifiers have in BiGG, VMH, KEGG or MetaCyc, so a group may be only a fragment of its pathway.

reaction | equation | compartment | EC | gene rule | PMID
(S)-malate hydro-lyase (fumarate-forming) | L-Malate ⇌ H2O + Fumarate | cytosol | 4.2.1.2 | 1597_._135_._peg_._1768 | -
3-Carboxy-1-hydroxypropyl-ThPP:lipoamde | Lipoamide + 3-Carboxy-1-hydroxypropyl-ThPP ⇌ TPP + S-Succinyldihydrolipoamide | cytosol | 1.2.4.2 | 1597_._135_._peg_._1618 | -
2-Oxoglutarate:Thiamin diphosphate 2-oxidoreductase(decarboxylating | 2-Oxoglutarate + TPP + H+ → CO2 + 3-Carboxy-1-hydroxypropyl-ThPP | cytosol | 1.2.4.2 | 1597_._135_._peg_._1618 | -

Subsystem: Citrate cycle (TCA cycle)